One subsystem of AGORA2 Streptococcus mitis SK616, a genome-scale metabolic model of Streptococcus mitis SK616, version 2.01: 28 reactions and 38 genes.

- Water + Salicin 6-phosphate => 2-(Hydroxymethyl)phenol + D-Glucose 6-phosphate in the cytosol. 6-phospho-beta-glucosidase (EC 3.2.1.86), encoded by WP_000136071.1 or WP_000943533.1 or HMPREF1045_RS07710. MetaNetX MNXR68225.
- D-Glucose 6-phosphate <=> beta-D-glucose 6-phosphate in the cytosol. alpha-D-Glucose 6-phosphate ketol-isomerase (EC 5.3.1.9), encoded by KK076_RS00970 [WP_000018268.1] or HMPREF1045_RS08375. MetaNetX MNXR69084.
- beta-D-glucose 6-phosphate <=> D-Fructose 6-phosphate in the cytosol. beta-D-Glucose 6-phosphate ketol-isomerase (EC 5.3.1.9), encoded by KK076_RS00970 [WP_000018268.1] or HMPREF1045_RS08375. MetaNetX MNXR82946.
- ATP + D-Fructose 6-phosphate => ADP + D-Fructose 1,6-bisphosphate + proton in the cytosol. Phosphofructokinase (EC 2.7.1.11), encoded by 1095735.3.753_22.peg. MetaNetX MNXR102507.
- D-Fructose 1,6-bisphosphate <=> Dihydroxyacetone phosphate + Glyceraldehyde 3-phosphate in the cytosol. Fructose-Bisphosphate Aldolase (EC 4.1.2.13), encoded by 1095735.3.462_5.peg. Rhea 14732; KEGG R01068; MetaNetX MNXR99459.
- Dihydroxyacetone phosphate <=> Glyceraldehyde 3-phosphate in the cytosol. Triose-Phosphate Isomerase (EC 5.3.1.1), encoded by 1095735.3.734_45.peg. KEGG R01015; MetaNetX MNXR104918.
- Glyceraldehyde 3-phosphate + Nicotinamide adenine dinucleotide + hydrogenphosphate <=> 3-Phospho-D-glyceroyl phosphate + proton + Nicotinamide adenine dinucleotide - reduced in the cytosol. Glyceraldehyde-3-Phosphate Dehydrogenase (EC 1.2.1.12, 1.2.1.59), encoded by 1095735.3.1115_11.peg. Rhea 10303; KEGG R01061; MetaNetX MNXR100040.
- 3-Phospho-D-glycerate + ATP <=> 3-Phospho-D-glyceroyl phosphate + ADP in the cytosol. Phosphoglycerate Kinase (EC 2.7.2.3), encoded by 1095735.3.131_30.peg. Rhea 14804; KEGG R01512; MetaNetX MNXR102538.
- D-Glucose 6-phosphate <=> D-Fructose 6-phosphate in the cytosol. Glucose-6-Phosphate Isomerase (EC 5.3.1.9), encoded by 1095735.3.1101_27.peg. MetaNetX MNXR102535.
- D-Glucose 1-phosphate <=> D-Glucose 6-phosphate in the cytosol. Phosphoglucomutase (EC 5.4.2.2, 5.4.2.5, 5.4.2.8), encoded by HMPREF1045_RS05440 or WP_000121687.1. KEGG R08639; MetaNetX MNXR102548.
- Water + Salicin 6-phosphate => 2-(Hydroxymethyl)phenol + beta-D-glucose 6-phosphate in the cytosol. Salicin 6 phosphate glucohydrolase (EC 3.2.1.86), encoded by (HMPREF1045_RS07710 or WP_000943533.1 or WP_000136071.1) or (HMPREF1045_RS07710 or WP_000943533.1 or WP_000136071.1). MetaNetX MNXR54928.
- Arbutin 6-phosphate + Water => D-Glucose 6-phosphate + Hydroquinone in the cytosol. Arbutin 6-phosphate glucohydrolase (EC 3.2.1.86), encoded by WP_000136071.1 or WP_000943533.1 or HMPREF1045_RS07710. MetaNetX MNXR80352.
- Arbutin 6-phosphate + Water => beta-D-glucose 6-phosphate + Hydroquinone in the cytosol. Arbutin 6-phosphate glucohydrolase (EC 3.2.1.86), encoded by (HMPREF1045_RS07710 or WP_000943533.1 or WP_000136071.1) or (HMPREF1045_RS07710 or WP_000943533.1 or WP_000136071.1). MetaNetX MNXR79708.
- Acetate + ATP + Coenzyme A => Acetyl-CoA + AMP + Diphosphate in the cytosol. Acetyl Coenzyme A Synthetase (EC 6.2.1.1), no gene assigned. Rhea 23179; KEGG R00235; MetaNetX MNXR95413.
- S-Acetyldihydrolipoamide + Coenzyme A <=> Acetyl-CoA + dihydrolipoamide in the cytosol. pyruvate dehydrogenase (dihydrolipoamide) reversible (EC 2.3.1.12), encoded by HMPREF1045_RS03465. MetaNetX MNXR55828.
- dihydrolipoamide + Nicotinamide adenine dinucleotide => proton + lipoamide + Nicotinamide adenine dinucleotide - reduced in the cytosol. pyruvate dehydrogenase (dihydrolipoamide dehydrogenase) (EC 1.8.1.4), encoded by HMPREF1045_RS03470 or HMPREF1045_RS05090. MetaNetX MNXR55548.
- Ethanol + Nicotinamide adenine dinucleotide <=> Acetaldehyde + proton + Nicotinamide adenine dinucleotide - reduced in the cytosol. alcohol dehydrogenase (ethanol) (EC 1.1.1.1, 1.1.1.71), encoded by (HMPREF1045_RS04940 or HMPREF1045_RS08460 or HMPREF1045_RS09680) or (HMPREF1045_RS09680 or HMPREF1045_RS04940 or HMPREF1045_RS08460). Rhea 25293; KEGG R00754; MetaNetX MNXR95725.
- 6-Phospho-beta-D-glucosyl-(1,4)-D-glucose + Water => D-Glucose 6-phosphate + D-glucose in the cytosol. 6-phospho-beta-glucosidase (EC 3.2.1.86), encoded by (HMPREF1045_RS07710 or WP_000136071.1 or WP_000943533.1) or (WP_000136071.1 or WP_000943533.1 or HMPREF1045_RS07710). MetaNetX MNXR93692.
- beta D-glucose <=> D-glucose in the cytosol. aldose 1-epimerase (glucose), reversible (EC 5.1.3.3), encoded by HMPREF1045_RS10900 or WP_000119707.1. MetaNetX MNXR93728.
- ATP + D-glucose => ADP + D-Glucose 6-phosphate + proton in the cytosol. Hexokinase (D-Glucose:ATP) (EC 2.7.1.1, 2.7.1.2), encoded by HMPREF1045_RS08900 or WP_000078562.1. Rhea 17828; KEGG R00299; MetaNetX MNXR100612.
- D-Glycerate 2-phosphate <=> Water + Phosphoenolpyruvate in the cytosol. Enolase (EC 4.2.1.11), encoded by 1095735.3.506_3.peg. Rhea 10167; KEGG R00658; MetaNetX MNXR97932.
- ADP + proton + Phosphoenolpyruvate => ATP + Pyruvate in the cytosol. Pyruvate Kinase (EC 2.7.1.40), encoded by 1095735.3.752_36.peg. Rhea 18160; KEGG R00200; MetaNetX MNXR103371.
- L-lactate + Nicotinamide adenine dinucleotide <=> proton + Nicotinamide adenine dinucleotide - reduced + Pyruvate in the cytosol. L-Lactate Dehydrogenase (EC 1.1.1.27), encoded by (WP_000176427.1 or HMPREF1045_RS07260) or (WP_000176427.1 or HMPREF1045_RS07260). Rhea 23447; KEGG R00703; MetaNetX MNXR101040.
- ATP + D-Fructose 1-phosphate => ADP + D-Fructose 1,6-bisphosphate + proton in the cytosol. fructose-1-phosphate kinase (EC 2.7.1.56), encoded by ((HMPREF1045_RS07135 or WP_000604307.1) and (WP_000640793.1 or HMPREF1045_RS06685)) or (HMPREF1045_RS09690 or WP_000191946.1). MetaNetX MNXR2301.
- ATP + D-Glucose 1-phosphate + proton => ADP alpha-D-glucoside(2-) + Diphosphate in the cytosol. glucose-1-phosphate adenylyltransferase (EC 2.7.7.27), encoded by HMPREF1045_RS05400 and (HMPREF1045_RS05405 or WP_000787251.1). MetaNetX MNXR33815.
- ATP + beta D-glucose => ADP + beta-D-glucose 6-phosphate + proton in the cytosol. ATPD-glucose 6-phosphotransferase (EC 2.7.1.1), encoded by WP_000078562.1 or HMPREF1045_RS08900. MetaNetX MNXR5673.
- ATP + D-Tagatose 6-phosphate => ADP + proton + D-Tagatose 1,6-biphosphate in the cytosol. Phosphofructokinase (EC 2.7.1.11), encoded by ((WP_000640793.1 or HMPREF1045_RS06685) and (HMPREF1045_RS07135 or WP_000604307.1)) or HMPREF1045_RS06655 or (HMPREF1045_RS09690 or WP_000191946.1). MetaNetX MNXR4173.
- D-Glycerate 2-phosphate <=> 3-Phospho-D-glycerate in the cytosol. Phosphoglycerate Mutase (EC 5.4.2.1, 5.4.2.11, 5.4.2.12), encoded by 1095735.3.345_33.peg. Rhea 15904; KEGG R01518; MetaNetX MNXR102547.

Genes: WP_000136071.1, WP_000943533.1, HMPREF1045_RS07710, HMPREF1045_RS04940, HMPREF1045_RS08460, HMPREF1045_RS09680, 1095735.3.506_3.peg, 1095735.3.462_5.peg, HMPREF1045_RS07135, WP_000604307.1, WP_000640793.1, HMPREF1045_RS06685, HMPREF1045_RS09690, WP_000191946.1, KK076_RS00970, HMPREF1045_RS08375, HMPREF1045_RS10900, WP_000119707.1, 1095735.3.1115_11.peg, HMPREF1045_RS05400, HMPREF1045_RS05405, WP_000787251.1, HMPREF1045_RS08900, WP_000078562.1, WP_000176427.1, HMPREF1045_RS07260, HMPREF1045_RS03465, HMPREF1045_RS03470, HMPREF1045_RS05090, 1095735.3.753_22.peg, HMPREF1045_RS06655, 1095735.3.1101_27.peg, 1095735.3.131_30.peg, 1095735.3.345_33.peg, HMPREF1045_RS05440, WP_000121687.1, 1095735.3.752_36.peg, 1095735.3.734_45.peg

Subsystem: Glycolysis/gluconeogenesis